blankName (bsc-life/mteapy), a genome-scale metabolic model of Homo sapiens: subsystems with one or two reactions

- H+ + heptadecanoyl-CoA + NADPH + O2 → (10Z)-heptadecenoyl-CoA + 2 H2O + NADP+ in the cytosol. MAR02288 (EC 1.14.19.1), encoded by SCD or SCD5.
- H+ + heptadecanoyl-CoA + NADPH + O2 → 9-heptadecenoyl-CoA + 2 H2O + NADP+ in the cytosol. MAR02289 (EC 1.14.19.1), encoded by SCD or SCD5.
Subsystem: Fatty acid desaturation (odd-chain)

- 10 CoA + 10 H2O + 10 NAD+ + 10 O2 + tricosanoyl-CoA → 10 acetyl-CoA + 10 H+ + 10 H2O2 + 10 NADH + propanoyl-CoA in the peroxisome. MAR03056, no gene assigned. PMID 16756494.
Subsystem: Beta oxidation of odd-chain fatty acids (peroxisomal)

- ecgonine ⇌ Pseudoecgonine in the endoplasmic reticulum. Ecgonine Isomerase, Endoplasmatic Reticulum, no gene assigned. PMID 8572717.
- ATP + CoA + H+ + Pseudoecgonine → AMP + PPi + Pseudoecgonyl Coenzyme A in the endoplasmic reticulum. Pseudoecgonine Coenzyme A Transferase, Endoplasmatic Reticulum, no gene assigned. PMID 8572717.
Subsystem: Alkaloids biosynthesis

- 2 H2O + NAD+ + D-glucurono-6,3-lactone → 3 H+ + NADH + D-glucarate in the mitochondria. D-Glucuronolactone:NAD+ Oxidoreductase, Mitochondrial (EC 1.5.1.12), encoded by ALDH2 or ALDH1B1 or ALDH4A1. PMID 3779687.
- monodehydroascorbate → dehydroascorbic acid + H+ in the cytosol. MAR03265 (EC 1.1.1.188), no gene assigned. PMID 11160563.
Subsystem: Vitamin C metabolism

- 2 ATP + CO2 + H2O + NH4+ → 2 ADP + carbamoyl-phosphate + 3 H+ + Pi in the mitochondria. Carbon-Dioxide:Ammonia Ligase (ADP-Forming, Carbamate-Phosphorylating) (EC 6.3.4.16), encoded by CPS1. PMID 15897806, 175068, 2893372, 3886433, 4347313, 7248316.
- 4-aminobutanal ⇌ 1-pyrroline + H2O in the cytosol. MAR02527, no gene assigned. PMID 10047787, 7040832.
Subsystem: Urea cycle

- FAD + H2O → AMP + 2 H+ + FMN in the extracellular. FAD Diphosphatase, encoded by ENPP1.
- 4 Fe2+ + 4 H+ + O2 → 4 Fe3+ + 2 H2O in the cytosol. Ferroxidase, encoded by HEPH. https://books.google.se/books/about/Advanced_Nutrition_and_Human_Metabolism.html?id=6CBrPX8oIX8C Sareen S. Gropper, Jack L. Smith, James L. Groff (2009) Advanced nutrition and human metabolism, Wadsworth cengage learning, 5th edition, page 472-476.
Subsystem: Vitamin B2 metabolism

- acylglycerone-phosphate + H+ + NADPH → NADP+ + Lysophosphatidic Acid in the peroxisome. Acyl-DHAP Reductase (EC 1.1.1.101), no gene assigned. PMID 23026158, 15376627.
Subsystem: Triacylglycerol synthesis

- ATP + CoA + benzoate → AMP + PPi + Benzoyl Coenzyme A in the mitochondria. Benzoyl Coenzyme A Formation, no gene assigned. PMID 20849615, 23342949.
- glycine + Benzoyl Coenzyme A → CoA + H+ + hippurate in the mitochondria. Hippurate (Benzoylglycinate) Formation, no gene assigned. PMID 20849615, 23342949.
Subsystem: Hippurate metabolism

- H2O + NAD+ + octanal → 2 H+ + NADH + octanoic acid in the cytosol. MAR20017 (EC 1.2.1.3, 1.2.1.48, 1.2.1.5), encoded by ALDH3B2 or ALDH3B2 or ALDH3B1 or ALDH3A2.
- H2O + NAD+ + octanal → 2 H+ + NADH + octanoic acid in the endoplasmic reticulum. MAR20061 (EC 1.2.1.3, 1.2.1.48, 1.2.1.5), encoded by ALDH3A2.
Subsystem: octane oxidation

- H2O + NADP+ + benzaldehyde → benzoate + 2 H+ + NADPH in the cytosol. MAR20038 (EC 1.2.1.7), encoded by ALDH3B1.
- H2O + NAD+ + benzaldehyde → benzoate + 2 H+ + NADH in the cytosol. MAR20039 (EC 1.2.1.28), encoded by ALDH3B1.
Subsystem: Toluene degradation

- H2O + NAD+ + 2-trans,6-trans-farnesal → 2 H+ + NADH + (2E,6E)-farnesoate in the endoplasmic reticulum. MAR20064 (EC 1.2.1.94), encoded by ALDH3A2.
- 2-trans,6-trans-farnesal + H2O + NAD+ → 2 H+ + NADH + (2E,6E)-farnesoate in the cytosol. MAR20065 (EC 1.2.1.94), encoded by ALDH3A2.
Subsystem: Insect hormone biosynthesis

- 2 H2O2 → 2 H2O + O2 in the peroxisome. MAR20066 (EC 1.11.1.6, 1.11.1.21), encoded by CAT.
Subsystem: Glyoxylate and dicarboxylate metabolism

- 4-oxoretinol + NAD+ → H+ + NADH + all-trans-4-oxoretinal in the cytosol. MAR20068, encoded by ADH1B.
Subsystem: Fatty acid degradation

- H2O + sedoheptulose-1,7-bisphosphate → Pi + sedoheptulose-7-phosphate in the cytosol. MAR20070 (EC 3.1.3.11), encoded by FBP2 or FBP1. PMID 6998788. https://doi.org/10.1007/BF02702726
Subsystem: Pentose Phosphate Pathway